Model Exported from COBRA Toolbox (emilpaulitz/PCM): Diterpenoid biosynthesis
Organism: Arabidopsis thaliana
6 reactions and 6 genes.

1. 9alpha-copalyl-diphosphate lyase (decyclizing) (R06312), EC 5.5.1.14
   3 H+, proton + Geranylgeranyl_diphosphate => 9alpha-Copalyl diphosphate  (chloroplast)
   Genes: Os04g0178300
   Note: Imported from aragem model, gpr from Uniprot

2. 9alpha-copalyl-diphosphate diphosphate-lyase (9beta-pimara-7,15-diene-forming) (R09117), EC 4.2.3.35
   9alpha-Copalyl diphosphate => Diphosphate, Pyrophosphate + 3 H+, proton + 9beta-Pimara-7,15-diene  (chloroplast)
   Genes: Os04g0179700
   Note: Imported from aragem model, gpr from Uniprot

3. ent-copalyl-diphosphate lyase (R02068), EC 5.5.1.13
   3 H+, proton + Geranylgeranyl_diphosphate => ent-Copalyl diphosphate  (chloroplast)
   Genes: GA1
   Note: Imported from aragem model, gpr from Uniprot

4. ent-copalyl-diphosphate diphosphate-lyase [ent-sandaracopimara-8(14),15-diene-forming] (R09120), EC 4.2.3.29
   ent-Copalyl diphosphate => Diphosphate, Pyrophosphate + 3 H+, proton + (+)-Sandaracopimaradiene  (chloroplast)
   Genes: Os12g0491800
   Note: Imported from aragem model, gpr from Uniprot

5. ent-copalyl-diphosphate diphosphate-lyase (cyclizing, ent-isokaurene-forming) (R09903), EC 4.2.3.103
   ent-Copalyl diphosphate => Diphosphate, Pyrophosphate + 3 H+, proton + ent-Isokaurene  (chloroplast)
   Genes: Pp1s130_5V6.1
   Note: Imported from aragem model, gpr from Uniprot

6. ent-copalyl-diphosphate diphosphate-lyase (R05092), EC 4.2.3.19
   ent-Copalyl diphosphate => Diphosphate, Pyrophosphate + 3 H+, proton + ent-Kaurene  (chloroplast)
   Genes: GA2
   Note: Imported from aragem model, gpr from Uniprot